Path2Models BMID000000140350: Pantothenate and CoA biosynthesis
Organism: Clavibacter michiganensis subsp. michiganensis (strain NCPPB 382)
19 reactions and 17 genes.
The model assigns no subsystems; reactions are grouped by the KEGG pathway of their KEGG reaction, so a group may be only a fragment of its pathway. Arrows are two-way because the pipeline did not curate directions.

1. pyruvate:pyruvate acetaldehydetransferase (decarboxylating), EC 2.2.1.6, 4.1.3.18
   H(+) + 2 pyruvate <=> CO(2) + 2-acetyllactate  (intracellular)
   Genes: CMM_0682 or CMM_1094 or CMM_1095

2. 2,3-Dihydroxy-3-methylbutanoate:NADP+ oxidoreductase (isomerizing), EC 1.1.1.86
   H(+) + 2-acetyllactate + NADPH <=> NADP(+) + 2,3-dihydroxy-3-methylbutanoate  (intracellular)
   Genes: CMM_1096

3. 2,3-Dihydroxy-3-methylbutanoate hydro-lyase, EC 4.2.1.9
   2,3-dihydroxy-3-methylbutanoate <=> H2O + 3-methyl-2-oxobutanoate  (intracellular)
   Genes: CMM_1093

4. L-Valine:2-oxoglutarate aminotransferase, EC 2.6.1.42, 2.6.1.6
   3-methyl-2-oxobutanoate + L-glutamate <=> L-valine zwitterion + 2-oxoglutarate  (intracellular)
   Genes: CMM_1105

5. 5,10-Methylenetetrahydrofolate:3-methyl-2-oxobutanoate hydroxymethyltransferase, EC 2.1.2.11
   (6R)-5,10-methylenetetrahydrofolate + H2O + 3-methyl-2-oxobutanoate <=> (6S)-5,6,7,8-tetrahydrofolate + 2-dehydropantoate  (intracellular)
   Genes: CMM_1633

6. (R)-Pantoate:NADP+ 2-oxidoreductase, EC 1.1.1.169
   H(+) + NADPH + 2-dehydropantoate <=> NADP(+) + (R)-pantoate  (intracellular)
   Genes: CMM_0370 or CMM_2145

7. (R)-Pantoate:beta-alanine ligase (AMP-forming), EC 6.3.2.1
   H(+) + diphosphate(3-) + AMP + (R)-pantothenate <=> beta-alanine zwitterion + ATP + (R)-pantoate  (intracellular)
   Genes: CMM_0853

8. L-aspartate 1-carboxy-lyase (beta-alanine-forming), EC 4.1.1.11, 4.1.1.15
   H(+) + L-aspartate(1-) <=> CO(2) + beta-alanine zwitterion  (intracellular)
   Genes: CMM_0532

9. Pantothenate amidohydrolase, EC 3.5.1.22
   H2O + (R)-pantothenate <=> beta-alanine zwitterion + (R)-pantoate  (intracellular)
   Genes: CMM_0853

10. N-[(R)-4'-Phosphopantothenoyl]-L-cysteine carboxy-lyase, EC 4.1.1.36
   H(+) + N-[(R)-4-phosphonatopantothenoyl]-L-cysteinate <=> CO(2) + D-pantetheine 4'-phosphate  (intracellular)
   Genes: CMM_1778

11. ATP:pantothenate 4'-phosphotransferase, EC 2.7.1.33, 2.7.1.34
   H(+) + D-pantetheine 4'-phosphate + ADP <=> pantetheine + ATP  (intracellular)
   Genes: CMM_2577

12. ATP:pantetheine-4'-phosphate adenylyltransferase, EC 2.7.7.3
   H(+) + ATP + D-pantetheine 4'-phosphate <=> diphosphate(3-) + 3'-dephospho-CoA(2-)  (intracellular)
   Genes: CMM_1355

13. ATP:dephospho-CoA 3'-phosphotransferase, EC 2.7.1.24
   H(+) + CoA + ADP <=> ATP + 3'-dephospho-CoA(2-)  (intracellular)
   Genes: CMM_1751

14. Dephospho-CoA nucleotidohydrolase, EC 3.6.1.9
   H2O + 3'-dephospho-CoA(2-) <=> 2 H(+) + AMP + D-pantetheine 4'-phosphate  (intracellular)
   Genes: CMM_1355

15. (R)-4'-Phosphopantothenate:L-cysteine ligase, EC 6.3.2.5
   H(+) + diphosphate(3-) + AMP + N-[(R)-4-phosphonatopantothenoyl]-L-cysteinate <=> ATP + (R)-4'-phosphopantothenate + L-cysteine zwitterion  (intracellular)
   Genes: CMM_1778

16. (R)-4'-Phosphopantothenate:L-cysteine ligase, EC 6.3.2.5
   (R)-4'-phosphopantothenate + L-cysteine zwitterion + CTP(3-) <=> H(+) + diphosphate(3-) + CMP + N-[(R)-4-phosphonatopantothenoyl]-L-cysteinate  (intracellular)
   Genes: CMM_1778

17. ATP:pantothenate 4'-phosphotransferase, EC 2.7.1.33
   H(+) + N-[(R)-4-phosphonatopantothenoyl]-L-cysteinate + ADP <=> ATP + N-[(R)-pantothenoyl]-L-cysteinate  (intracellular)
   Genes: CMM_2577

18. ATP:pantothenate 4'-phosphotransferase, EC 2.7.1.33
   H(+) + (R)-4'-phosphopantothenate + ADP <=> ATP + (R)-pantothenate  (intracellular)
   Genes: CMM_2577

19. CoA:apo-[acyl-carrier-protein] pantetheinephosphotransferase, EC 2.7.8.-, 2.7.8.7
   CoA + apo-[acyl-carrier protein] <=> adenosine 3',5'-bisphosphate + holo-[acyl-carrier protein]  (intracellular)
   Genes: CMM_2575 or CMM_0622